Fatty Acid Degradation in an organism or community that the file does not name
Subsystem of SRR9275397.asm1 (Gibbons-Lab/2021_microbiome_course_data), a genome-scale metabolic model of an organism or community that the file does not name. It holds 5 reactions and 7 genes.
The model file names no subsystems; reactions are grouped by the subsystem or pathway that their identifiers have in BiGG, VMH, KEGG or MetaCyc, so a group may be only a fragment of its pathway.

- Crotonoyl-CoA + H+ + NADH -> Butanoyl-CoA + NAD+ in the cytosol. Acyl-CoA dehydrogenase (butanoyl-CoA) (EC 1.3.1.44, 1.3.1.9, 1.3.99.2), encoded by k141_59_63.
- H+ + Trans-Hex-2-enoyl-CoA + NADH <-> Hexanoyl-CoA (n-C6:0CoA) + NAD+ in the cytosol. Acyl-CoA dehydrogenase (hexanoyl-CoA) (EC 1.3.1.44), encoded by k141_59_63.
- NAD+ + Octanoyl-CoA (n-C8:0CoA) <-> H+ + NADH + Trans-Oct-2-enoyl-CoA in the cytosol. Acyl-CoA dehydrogenase (octanoyl-CoA) (EC 1.3.99.3), encoded by k141_59_63.
- ATP + CoA + Tetradecanoate (n-C14:0) -> AMP + Diphosphate + Tetradecanoyl-CoA (n-C14:0CoA) in the cytosol. Fatty acid  CoA ligase  tetradecanoate, encoded by k141_108_26 or k141_125_71 or k141_126_64 or k141_127_20 or k141_140_104 or k141_91_68.
- NAD+ + Tetradecanoyl-CoA (n-C14:0CoA) <-> H+ + NADH + Trans-Tetradec-2-enoyl-CoA in the cytosol. Acyl-CoA dehydrogenase (tetradecanoyl-CoA) (EC 1.3.99.3), encoded by k141_59_63.